EMBL GEMs Bacillus cereus ATCC 14579: Aromatic Compound degradation
Organism: Bacillus cereus ATCC 14579
7 reactions and 1 gene.
The model file names no subsystems; reactions are grouped by the subsystem or pathway that their identifiers have in BiGG, VMH, KEGG or MetaCyc, so a group may be only a fragment of its pathway.

1. Benzaldehyde dehydrogenase (BZDH), EC 1.2.1.29
   H2O + NAD+ + Benzaldehyde => 2 H+ + NADH + Benzoate  (cytosol)
   Genes: NP_830654.1

2. Benzylsuccinyl-CoA dehydrogenase (BZSCD)
   FADH2 + E-Phenylitaconyl-CoA => FAD + Benzylsuccinyl-CoA  (cytosol)

3. Benzylsuccinate CoA-transferase (BZSCT), EC 2.8.3.15
   Succinyl-CoA + Benzylsuccinate <=> Succinate + Benzylsuccinyl-CoA  (cytosol)

4. Benzylsuccinate synthase (BZSS), EC 4.1.99.11
   Fumarate + Toluene <=> Benzylsuccinate  (cytosol)

5. Phenylitaconyl-CoA hydratase (PICH), EC 4.2.1.-
   H2O + E-Phenylitaconyl-CoA <=> (Hydroxymethylphenyl)succinyl-CoA  (cytosol)

6. 2-[hydroxy(phenyl)methyl]-succinyl-CoA dehydrogenase (HMPSCD)
   NAD+ + (Hydroxymethylphenyl)succinyl-CoA <=> H+ + NADH + O-Succinylbenzoyl-CoA  (cytosol)

7. VNDH 2 (VNDH_2), EC 1.2.1.64
   H2O + NAD+ + 4-Hydroxybenzaldehyde => 4-Hydroxybenzoate + 2 H+ + NADH  (cytosol)
   Genes: NP_830654.1